Pathway: Metabolic pathways - Nocardia asteroides (part 1 of 9)
KEGG pathway nad01100
Organism: Nocardia asteroides (Prokaryotes > Bacteria > Actinomycetota > Nocardia)
The steps and any description are KEGG's general ones. This genome's genes are matched to them by orthology.
Class: Pathway map

## Fatty acid biosynthesis, elongation (module M00083, complete in this genome)
1. Acetyl-[acyl-carrier protein] + Malonyl-[acyl-carrier protein] <=> Acetoacetyl-[acp]. Acetyl-[acyl-carrier protein] + Malonyl-[acyl-carrier protein] <=> Acetoacetyl-[acp] + CO2 + Acyl-carrier protein (R04355, EC 2.3.1.179, 2.3.1.-). Catalysed by 3-oxoacyl-[acyl-carrier-protein] synthase II: kasB (NCTC11293_03003); fatty acid synthase, bacteria type: kasA_3 (NCTC11293_02130).
2. Acetoacetyl-[acp] <=> (3R)-3-Hydroxybutanoyl-[acyl-carrier protein]. (3R)-3-Hydroxybutanoyl-[acyl-carrier protein] + NADP+ <=> Acetoacetyl-[acp] + NADPH + H+ (R04533, EC 1.1.1.100, 2.3.1.-). Catalysed by 3-oxoacyl-[acyl-carrier protein] reductase: fabG_1 (NCTC11293_00504), lvr_1 (NCTC11293_01259), fabG_8 (NCTC11293_02312), fabG_12 (NCTC11293_03264), fabG_15 (NCTC11293_03449), fabG_18 (NCTC11293_04178), fabG_19 (NCTC11293_04451), fabG_21 (NCTC11293_05137); fatty acid synthase, bacteria type: kasA_3.
3. (3R)-3-Hydroxybutanoyl-[acyl-carrier protein] <=> But-2-enoyl-[acyl-carrier protein]. (3R)-3-Hydroxybutanoyl-[acyl-carrier protein] <=> But-2-enoyl-[acyl-carrier protein] + H2O (R04428, EC 2.3.1.-). Catalysed by fatty acid synthase, bacteria type: kasA_3.
4. But-2-enoyl-[acyl-carrier protein] <=> Butyryl-[acp]. Butyryl-[acp] + NAD+ <=> But-2-enoyl-[acyl-carrier protein] + NADH + H+ (R04429, EC 2.3.1.-). Catalysed by fatty acid synthase, bacteria type: kasA_3.
5. Butyryl-[acp] + Malonyl-[acyl-carrier protein] <=> 3-Oxohexanoyl-[acp]. Butyryl-[acp] + Malonyl-[acyl-carrier protein] <=> 3-Oxohexanoyl-[acp] + CO2 + Acyl-carrier protein (R04952, EC 2.3.1.179, 2.3.1.-). Catalysed by 3-oxoacyl-[acyl-carrier-protein] synthase II: kasB; fatty acid synthase, bacteria type: kasA_3.
6. 3-Oxohexanoyl-[acp] <=> (3R)-3-Hydroxyhexanoyl-[acyl-carrier protein]. (3R)-3-Hydroxyhexanoyl-[acyl-carrier protein] + NADP+ <=> 3-Oxohexanoyl-[acp] + NADPH + H+ (R04953, EC 1.1.1.100, 2.3.1.-). Catalysed by 3-oxoacyl-[acyl-carrier protein] reductase: fabG_1, lvr_1, fabG_8, fabG_12, fabG_15, fabG_18, fabG_19, fabG_21; fatty acid synthase, bacteria type: kasA_3.
7. (3R)-3-Hydroxyhexanoyl-[acyl-carrier protein] <=> trans-Hex-2-enoyl-[acp]. (3R)-3-Hydroxyhexanoyl-[acyl-carrier protein] <=> trans-Hex-2-enoyl-[acp] + H2O (R04954, EC 2.3.1.-). Catalysed by fatty acid synthase, bacteria type: kasA_3.
8. trans-Hex-2-enoyl-[acp] <=> Hexanoyl-[acp]. Hexanoyl-[acp] + NAD+ <=> trans-Hex-2-enoyl-[acp] + NADH + H+ (R04955, EC 2.3.1.-). Catalysed by fatty acid synthase, bacteria type: kasA_3.
9. Hexanoyl-[acp] + Malonyl-[acyl-carrier protein] <=> 3-Oxooctanoyl-[acp]. Hexanoyl-[acp] + Malonyl-[acyl-carrier protein] <=> 3-Oxooctanoyl-[acp] + CO2 + Acyl-carrier protein (R04957, EC 2.3.1.179, 2.3.1.-). Catalysed by 3-oxoacyl-[acyl-carrier-protein] synthase II: kasB; fatty acid synthase, bacteria type: kasA_3.
10. 3-Oxooctanoyl-[acp] <=> (3R)-3-Hydroxyoctanoyl-[acyl-carrier protein]. (3R)-3-Hydroxyoctanoyl-[acyl-carrier protein] + NADP+ <=> 3-Oxooctanoyl-[acp] + NADPH + H+ (R04536, EC 1.1.1.100, 2.3.1.-). Catalysed by 3-oxoacyl-[acyl-carrier protein] reductase: fabG_1, lvr_1, fabG_8, fabG_12, fabG_15, fabG_18, fabG_19, fabG_21; fatty acid synthase, bacteria type: kasA_3.
11. (3R)-3-Hydroxyoctanoyl-[acyl-carrier protein] <=> trans-Oct-2-enoyl-[acp]. (3R)-3-Hydroxyoctanoyl-[acyl-carrier protein] <=> trans-Oct-2-enoyl-[acp] + H2O (R04537, EC 2.3.1.-). Catalysed by fatty acid synthase, bacteria type: kasA_3.
12. trans-Oct-2-enoyl-[acp] <=> Octanoyl-[acp]. Octanoyl-[acp] + NAD+ <=> trans-Oct-2-enoyl-[acp] + NADH + H+ (R04958, EC 2.3.1.-). Catalysed by fatty acid synthase, bacteria type: kasA_3.
13. Octanoyl-[acp] + Malonyl-[acyl-carrier protein] <=> 3-Oxodecanoyl-[acp]. Octanoyl-[acp] + Malonyl-[acyl-carrier protein] <=> 3-Oxodecanoyl-[acp] + CO2 + Acyl-carrier protein (R04960, EC 2.3.1.179, 2.3.1.-). Catalysed by 3-oxoacyl-[acyl-carrier-protein] synthase II: kasB; fatty acid synthase, bacteria type: kasA_3.
14. 3-Oxodecanoyl-[acp] <=> (3R)-3-Hydroxydecanoyl-[acyl-carrier protein]. (3R)-3-Hydroxydecanoyl-[acyl-carrier protein] + NADP+ <=> 3-Oxodecanoyl-[acp] + NADPH (R04534, EC 1.1.1.100, 2.3.1.-). Catalysed by 3-oxoacyl-[acyl-carrier protein] reductase: fabG_1, lvr_1, fabG_8, fabG_12, fabG_15, fabG_18, fabG_19, fabG_21; fatty acid synthase, bacteria type: kasA_3.
15. (3R)-3-Hydroxydecanoyl-[acyl-carrier protein] <=> trans-Dec-2-enoyl-[acp]. (3R)-3-Hydroxydecanoyl-[acyl-carrier protein] <=> trans-Dec-2-enoyl-[acp] + H2O (R04535, EC 2.3.1.-). Catalysed by fatty acid synthase, bacteria type: kasA_3.
16. trans-Dec-2-enoyl-[acp] <=> Decanoyl-[acp]. Decanoyl-[acp] + NAD+ <=> trans-Dec-2-enoyl-[acp] + NADH + H+ (R04961, EC 2.3.1.-). Catalysed by fatty acid synthase, bacteria type: kasA_3.
17. Decanoyl-[acp] + Malonyl-[acyl-carrier protein] <=> 3-Oxododecanoyl-[acp]. Decanoyl-[acp] + Malonyl-[acyl-carrier protein] <=> 3-Oxododecanoyl-[acp] + CO2 + Acyl-carrier protein (R04963, EC 2.3.1.179, 2.3.1.-). Catalysed by 3-oxoacyl-[acyl-carrier-protein] synthase II: kasB; fatty acid synthase, bacteria type: kasA_3.
18. 3-Oxododecanoyl-[acp] <=> (3R)-3-Hydroxydodecanoyl-[acyl-carrier protein]. (3R)-3-Hydroxydodecanoyl-[acyl-carrier protein] + NADP+ <=> 3-Oxododecanoyl-[acp] + NADPH + H+ (R04964, EC 1.1.1.100, 2.3.1.-). Catalysed by 3-oxoacyl-[acyl-carrier protein] reductase: fabG_1, lvr_1, fabG_8, fabG_12, fabG_15, fabG_18, fabG_19, fabG_21; fatty acid synthase, bacteria type: kasA_3.
19. (3R)-3-Hydroxydodecanoyl-[acyl-carrier protein] <=> trans-Dodec-2-enoyl-[acp]. (3R)-3-Hydroxydodecanoyl-[acyl-carrier protein] <=> trans-Dodec-2-enoyl-[acp] + H2O (R04965, EC 2.3.1.-). Catalysed by fatty acid synthase, bacteria type: kasA_3.
20. trans-Dodec-2-enoyl-[acp] <=> Dodecanoyl-[acyl-carrier protein]. Dodecanoyl-[acyl-carrier protein] + NAD+ <=> trans-Dodec-2-enoyl-[acp] + NADH + H+ (R04724, EC 2.3.1.-). Catalysed by fatty acid synthase, bacteria type: kasA_3.
21. Dodecanoyl-[acyl-carrier protein] + Malonyl-[acyl-carrier protein] <=> 3-Oxotetradecanoyl-[acp]. Dodecanoyl-[acyl-carrier protein] + Malonyl-[acyl-carrier protein] <=> 3-Oxotetradecanoyl-[acp] + CO2 + Acyl-carrier protein (R04726, EC 2.3.1.179, 2.3.1.-). Catalysed by 3-oxoacyl-[acyl-carrier-protein] synthase II: kasB; fatty acid synthase, bacteria type: kasA_3.
22. 3-Oxotetradecanoyl-[acp] <=> (3R)-3-Hydroxytetradecanoyl-[acyl-carrier protein]. (3R)-3-Hydroxytetradecanoyl-[acyl-carrier protein] + NADP+ <=> 3-Oxotetradecanoyl-[acp] + NADPH + H+ (R04566, EC 1.1.1.100, 2.3.1.-). Catalysed by 3-oxoacyl-[acyl-carrier protein] reductase: fabG_1, lvr_1, fabG_8, fabG_12, fabG_15, fabG_18, fabG_19, fabG_21; fatty acid synthase, bacteria type: kasA_3.
23. (3R)-3-Hydroxytetradecanoyl-[acyl-carrier protein] <=> trans-Tetradec-2-enoyl-[acp]. (3R)-3-Hydroxytetradecanoyl-[acyl-carrier protein] <=> trans-Tetradec-2-enoyl-[acp] + H2O (R04568, EC 2.3.1.-). Catalysed by fatty acid synthase, bacteria type: kasA_3.
24. trans-Tetradec-2-enoyl-[acp] <=> Tetradecanoyl-[acp]. Tetradecanoyl-[acp] + NAD+ <=> trans-Tetradec-2-enoyl-[acp] + NADH + H+ (R04966, EC 2.3.1.-). Catalysed by fatty acid synthase, bacteria type: kasA_3.
25. Tetradecanoyl-[acp] + Malonyl-[acyl-carrier protein] <=> 3-Oxohexadecanoyl-[acp]. Tetradecanoyl-[acp] + Malonyl-[acyl-carrier protein] <=> 3-Oxohexadecanoyl-[acp] + CO2 + Acyl-carrier protein (R04968, EC 2.3.1.179, 2.3.1.-). Catalysed by 3-oxoacyl-[acyl-carrier-protein] synthase II: kasB; fatty acid synthase, bacteria type: kasA_3.
26. 3-Oxohexadecanoyl-[acp] <=> (3R)-3-Hydroxypalmitoyl-[acyl-carrier protein]. (3R)-3-Hydroxypalmitoyl-[acyl-carrier protein] + NADP+ <=> 3-Oxohexadecanoyl-[acp] + NADPH + H+ (R04543, EC 1.1.1.100, 2.3.1.-). Catalysed by 3-oxoacyl-[acyl-carrier protein] reductase: fabG_1, lvr_1, fabG_8, fabG_12, fabG_15, fabG_18, fabG_19, fabG_21; fatty acid synthase, bacteria type: kasA_3.
27. (3R)-3-Hydroxypalmitoyl-[acyl-carrier protein] <=> trans-Hexadec-2-enoyl-[acp]. (3R)-3-Hydroxypalmitoyl-[acyl-carrier protein] <=> trans-Hexadec-2-enoyl-[acp] + H2O (R04544, EC 2.3.1.-). Catalysed by fatty acid synthase, bacteria type: kasA_3.
28. trans-Hexadec-2-enoyl-[acp] <=> Hexadecanoyl-[acp]. Hexadecanoyl-[acp] + NAD+ <=> trans-Hexadec-2-enoyl-[acp] + NADH + H+ (R04969, EC 2.3.1.-). Catalysed by fatty acid synthase, bacteria type: kasA_3.

## beta-Oxidation (module M00087, complete in this genome)
1. Palmitoyl-CoA <=> trans-Hexadec-2-enoyl-CoA. Palmitoyl-CoA + FAD <=> trans-Hexadec-2-enoyl-CoA + FADH2 (R01279, EC 1.3.3.6, 1.3.8.7, 1.3.8.8). Catalysed by acyl-CoA oxidase: NCTC11293_03719; acyl-CoA dehydrogenase: NCTC11293_00312, bbsG_1 (NCTC11293_01209), bbsG_3 (NCTC11293_01397), NCTC11293_02470, NCTC11293_02926, bbsG_4 (NCTC11293_03149), NCTC11293_03179, bbsG_5 (NCTC11293_03740), NCTC11293_04096, NCTC11293_04180, bbsG_6 (NCTC11293_04605), NCTC11293_05260, NCTC11293_05727; long-chain-acyl-CoA dehydrogenase: NCTC11293_02041, NCTC11293_04450.
2. trans-Hexadec-2-enoyl-CoA <=> (S)-3-Hydroxyhexadecanoyl-CoA. (S)-3-Hydroxyhexadecanoyl-CoA <=> trans-Hexadec-2-enoyl-CoA + H2O (R04738, EC 4.2.1.17). Catalysed by enoyl-CoA hydratase: echA8_4 (NCTC11293_01921), echA8_6 (NCTC11293_04091), NCTC11293_05574; 3-hydroxyacyl-CoA dehydrogenase / enoyl-CoA hydratase / 3-hydroxybutyryl-CoA epimerase: fadB_1 (NCTC11293_01030), fadJ (NCTC11293_04089).
3. (S)-3-Hydroxyhexadecanoyl-CoA <=> 3-Oxopalmitoyl-CoA. (S)-3-Hydroxyhexadecanoyl-CoA + NAD+ <=> 3-Oxopalmitoyl-CoA + NADH + H+ (R04737, EC 1.1.1.35). Catalysed by 3-hydroxyacyl-CoA dehydrogenase: paaH_2 (NCTC11293_05196); 3-hydroxyacyl-CoA dehydrogenase / enoyl-CoA hydratase / 3-hydroxybutyryl-CoA epimerase: fadB_1, fadJ.
4. 3-Oxopalmitoyl-CoA <=> Tetradecanoyl-CoA + Acetyl-CoA. Tetradecanoyl-CoA + Acetyl-CoA <=> CoA + 3-Oxopalmitoyl-CoA (R03991, EC 2.3.1.16). Catalysed by acetyl-CoA acyltransferase: fadA_1 (NCTC11293_00595), pcaF_2 (NCTC11293_01770), pcaF_3 (NCTC11293_03535), fadA_4 (NCTC11293_03554), fadI_3 (NCTC11293_04380).
5. Tetradecanoyl-CoA <=> trans-Tetradec-2-enoyl-CoA. Tetradecanoyl-CoA + FAD <=> trans-Tetradec-2-enoyl-CoA + FADH2 (R03990, EC 1.3.3.6, 1.3.8.7, 1.3.8.8). Catalysed by acyl-CoA oxidase: NCTC11293_03719; acyl-CoA dehydrogenase: NCTC11293_00312, bbsG_1, bbsG_3, NCTC11293_02470, NCTC11293_02926, bbsG_4, NCTC11293_03179, bbsG_5, NCTC11293_04096, NCTC11293_04180, bbsG_6, NCTC11293_05260, NCTC11293_05727; long-chain-acyl-CoA dehydrogenase: NCTC11293_02041, NCTC11293_04450.
6. trans-Tetradec-2-enoyl-CoA <=> (S)-3-Hydroxytetradecanoyl-CoA. (S)-3-Hydroxytetradecanoyl-CoA <=> trans-Tetradec-2-enoyl-CoA + H2O (R04740, EC 4.2.1.17). Catalysed by enoyl-CoA hydratase: echA8_4, echA8_6, NCTC11293_05574; 3-hydroxyacyl-CoA dehydrogenase / enoyl-CoA hydratase / 3-hydroxybutyryl-CoA epimerase: fadB_1, fadJ.
7. (S)-3-Hydroxytetradecanoyl-CoA <=> 3-Oxotetradecanoyl-CoA. (S)-3-Hydroxytetradecanoyl-CoA + NAD+ <=> 3-Oxotetradecanoyl-CoA + NADH (R04739, EC 1.1.1.35). Catalysed by 3-hydroxyacyl-CoA dehydrogenase: paaH_2; 3-hydroxyacyl-CoA dehydrogenase / enoyl-CoA hydratase / 3-hydroxybutyryl-CoA epimerase: fadB_1, fadJ.
8. 3-Oxotetradecanoyl-CoA <=> Lauroyl-CoA + Acetyl-CoA. Lauroyl-CoA + Acetyl-CoA <=> CoA + 3-Oxotetradecanoyl-CoA (R03858, EC 2.3.1.16). Catalysed by acetyl-CoA acyltransferase: fadA_1, pcaF_2, pcaF_3, fadA_4, fadI_3.
9. Lauroyl-CoA <=> 2-trans-Dodecenoyl-CoA. Lauroyl-CoA + FAD <=> 2-trans-Dodecenoyl-CoA + FADH2 (R03857, EC 1.3.3.6, 1.3.8.7, 1.3.8.8). Catalysed by acyl-CoA oxidase: NCTC11293_03719; acyl-CoA dehydrogenase: NCTC11293_00312, bbsG_1, bbsG_3, NCTC11293_02470, NCTC11293_02926, bbsG_4, NCTC11293_03179, bbsG_5, NCTC11293_04096, NCTC11293_04180, bbsG_6, NCTC11293_05260, NCTC11293_05727; long-chain-acyl-CoA dehydrogenase: NCTC11293_02041, NCTC11293_04450.
10. 2-trans-Dodecenoyl-CoA <=> (S)-3-Hydroxydodecanoyl-CoA. (S)-3-Hydroxydodecanoyl-CoA <=> 2-trans-Dodecenoyl-CoA + H2O (R04170, EC 4.2.1.17). Catalysed by enoyl-CoA hydratase: echA8_4, echA8_6, NCTC11293_05574; 3-hydroxyacyl-CoA dehydrogenase / enoyl-CoA hydratase / 3-hydroxybutyryl-CoA epimerase: fadB_1, fadJ.
11. (S)-3-Hydroxydodecanoyl-CoA <=> 3-Oxododecanoyl-CoA. (S)-3-Hydroxydodecanoyl-CoA + NAD+ <=> 3-Oxododecanoyl-CoA + NADH + H+ (R04741, EC 1.1.1.35). Catalysed by 3-hydroxyacyl-CoA dehydrogenase: paaH_2; 3-hydroxyacyl-CoA dehydrogenase / enoyl-CoA hydratase / 3-hydroxybutyryl-CoA epimerase: fadB_1, fadJ.
12. 3-Oxododecanoyl-CoA <=> Decanoyl-CoA + Acetyl-CoA. Decanoyl-CoA + Acetyl-CoA <=> CoA + 3-Oxododecanoyl-CoA (R04742, EC 2.3.1.16). Catalysed by acetyl-CoA acyltransferase: fadA_1, pcaF_2, pcaF_3, fadA_4, fadI_3.
13. Decanoyl-CoA <=> trans-Dec-2-enoyl-CoA. Decanoyl-CoA + FAD <=> trans-Dec-2-enoyl-CoA + FADH2 (R04754, EC 1.3.3.6, 1.3.8.7, 1.3.8.8). Catalysed by acyl-CoA oxidase: NCTC11293_03719; acyl-CoA dehydrogenase: NCTC11293_00312, bbsG_1, bbsG_3, NCTC11293_02470, NCTC11293_02926, bbsG_4, NCTC11293_03179, bbsG_5, NCTC11293_04096, NCTC11293_04180, bbsG_6, NCTC11293_05260, NCTC11293_05727; long-chain-acyl-CoA dehydrogenase: NCTC11293_02041, NCTC11293_04450.
14. trans-Dec-2-enoyl-CoA <=> (S)-Hydroxydecanoyl-CoA. (S)-Hydroxydecanoyl-CoA <=> trans-Dec-2-enoyl-CoA + H2O (R04744, EC 4.2.1.17). Catalysed by enoyl-CoA hydratase: echA8_4, echA8_6, NCTC11293_05574; 3-hydroxyacyl-CoA dehydrogenase / enoyl-CoA hydratase / 3-hydroxybutyryl-CoA epimerase: fadB_1, fadJ.
15. (S)-Hydroxydecanoyl-CoA <=> 3-Oxodecanoyl-CoA. (S)-Hydroxydecanoyl-CoA + NAD+ <=> 3-Oxodecanoyl-CoA + NADH + H+ (R04743, EC 1.1.1.35). Catalysed by 3-hydroxyacyl-CoA dehydrogenase: paaH_2.
16. 3-Oxodecanoyl-CoA <=> Octanoyl-CoA + Acetyl-CoA. Octanoyl-CoA + Acetyl-CoA <=> CoA + 3-Oxodecanoyl-CoA (R03778, EC 2.3.1.16). Catalysed by acetyl-CoA acyltransferase: fadA_1, pcaF_2, pcaF_3, fadA_4, fadI_3.
17. Octanoyl-CoA <=> trans-Oct-2-enoyl-CoA. Octanoyl-CoA + FAD <=> trans-Oct-2-enoyl-CoA + FADH2 (R03777, EC 1.3.3.6, 1.3.8.7, 1.3.8.8). Catalysed by acyl-CoA oxidase: NCTC11293_03719; acyl-CoA dehydrogenase: NCTC11293_00312, bbsG_1, bbsG_3, NCTC11293_02470, NCTC11293_02926, bbsG_4, NCTC11293_03179, bbsG_5, NCTC11293_04096, NCTC11293_04180, bbsG_6, NCTC11293_05260, NCTC11293_05727; long-chain-acyl-CoA dehydrogenase: NCTC11293_02041, NCTC11293_04450.
18. trans-Oct-2-enoyl-CoA <=> (S)-3-Hydroxyoctanoyl-CoA. (S)-3-Hydroxyoctanoyl-CoA <=> trans-Oct-2-enoyl-CoA + H2O (R04746, EC 4.2.1.17). Catalysed by enoyl-CoA hydratase: echA8_4, echA8_6, NCTC11293_05574; 3-hydroxyacyl-CoA dehydrogenase / enoyl-CoA hydratase / 3-hydroxybutyryl-CoA epimerase: fadB_1, fadJ.
19. (S)-3-Hydroxyoctanoyl-CoA <=> 3-Oxooctanoyl-CoA. (S)-3-Hydroxyoctanoyl-CoA + NAD+ <=> 3-Oxooctanoyl-CoA + NADH + H+ (R04745, EC 1.1.1.35). Catalysed by 3-hydroxyacyl-CoA dehydrogenase: paaH_2; 3-hydroxyacyl-CoA dehydrogenase / enoyl-CoA hydratase / 3-hydroxybutyryl-CoA epimerase: fadB_1, fadJ.
20. 3-Oxooctanoyl-CoA <=> Hexanoyl-CoA + Acetyl-CoA. Hexanoyl-CoA + Acetyl-CoA <=> CoA + 3-Oxooctanoyl-CoA (R04747, EC 2.3.1.16). Catalysed by acetyl-CoA acyltransferase: fadA_1, pcaF_2, pcaF_3, fadA_4, fadI_3.
21. Hexanoyl-CoA <=> trans-Hex-2-enoyl-CoA. Hexanoyl-CoA + FAD <=> trans-Hex-2-enoyl-CoA + FADH2 (R04751, EC 1.3.3.6, 1.3.8.7, 1.3.8.8). Catalysed by acyl-CoA oxidase: NCTC11293_03719; acyl-CoA dehydrogenase: NCTC11293_00312, bbsG_1, bbsG_3, NCTC11293_02470, NCTC11293_02926, bbsG_4, NCTC11293_03179, bbsG_5, NCTC11293_04096, NCTC11293_04180, bbsG_6, NCTC11293_05260, NCTC11293_05727; long-chain-acyl-CoA dehydrogenase: NCTC11293_02041, NCTC11293_04450.
22. trans-Hex-2-enoyl-CoA <=> (S)-Hydroxyhexanoyl-CoA. (S)-Hydroxyhexanoyl-CoA <=> trans-Hex-2-enoyl-CoA + H2O (R04749, EC 4.2.1.17). Catalysed by enoyl-CoA hydratase: echA8_4, echA8_6, NCTC11293_05574; 3-hydroxyacyl-CoA dehydrogenase / enoyl-CoA hydratase / 3-hydroxybutyryl-CoA epimerase: fadB_1, fadJ.
23. (S)-Hydroxyhexanoyl-CoA <=> 3-Oxohexanoyl-CoA. (S)-Hydroxyhexanoyl-CoA + NAD+ <=> 3-Oxohexanoyl-CoA + NADH + H+ (R04748, EC 1.1.1.35). Catalysed by 3-hydroxyacyl-CoA dehydrogenase: paaH_2; 3-hydroxyacyl-CoA dehydrogenase / enoyl-CoA hydratase / 3-hydroxybutyryl-CoA epimerase: fadB_1, fadJ.
24. 3-Oxohexanoyl-CoA <=> Butanoyl-CoA + Acetyl-CoA. Acetyl-CoA + Butanoyl-CoA <=> CoA + 3-Oxohexanoyl-CoA (R01177, EC 2.3.1.16, 2.3.1.9). Catalysed by acetyl-CoA C-acetyltransferase: fadI_1 (NCTC11293_00505), NCTC11293_00666, fadA_2 (NCTC11293_01029), pcaF_1 (NCTC11293_01261), fadA_3 (NCTC11293_01278), NCTC11293_01282, NCTC11293_01962, thlA_1 (NCTC11293_03263), bktB (NCTC11293_03312), fadA_5 (NCTC11293_04090), thlA_2 (NCTC11293_06195); acetyl-CoA acyltransferase: fadA_1, pcaF_2, pcaF_3, fadA_4, fadI_3.
25. Butanoyl-CoA <=> Crotonoyl-CoA. Butanoyl-CoA + FAD <=> FADH2 + Crotonoyl-CoA (R01175, EC 1.3.3.6, 1.3.8.7). Catalysed by acyl-CoA oxidase: NCTC11293_03719; acyl-CoA dehydrogenase: NCTC11293_00312, bbsG_1, bbsG_3, NCTC11293_02470, NCTC11293_02926, bbsG_4, NCTC11293_03179, bbsG_5, NCTC11293_04096, NCTC11293_04180, bbsG_6, NCTC11293_05260, NCTC11293_05727.
26. Crotonoyl-CoA <=> (S)-3-Hydroxybutanoyl-CoA. (S)-3-Hydroxybutanoyl-CoA <=> Crotonoyl-CoA + H2O (R03026, EC 4.2.1.150, 4.2.1.17). Catalysed by enoyl-CoA hydratase: echA8_4, echA8_6, NCTC11293_05574; short-chain-enoyl-CoA hydratase: fcbB2 (NCTC11293_03481); 3-hydroxyacyl-CoA dehydrogenase / enoyl-CoA hydratase / 3-hydroxybutyryl-CoA epimerase: fadB_1, fadJ.
27. (S)-3-Hydroxybutanoyl-CoA <=> Acetoacetyl-CoA. (S)-3-Hydroxybutanoyl-CoA + NAD+ <=> Acetoacetyl-CoA + NADH + H+ (R01975, EC 1.1.1.35). Catalysed by 3-hydroxyacyl-CoA dehydrogenase: paaH_2; 3-hydroxyacyl-CoA dehydrogenase / enoyl-CoA hydratase / 3-hydroxybutyryl-CoA epimerase: fadB_1, fadJ.
28. Acetoacetyl-CoA <=> Acetyl-CoA. 2 Acetyl-CoA <=> CoA + Acetoacetyl-CoA (R00238, EC 2.3.1.16, 2.3.1.9). Catalysed by acetyl-CoA C-acetyltransferase: fadI_1, NCTC11293_00666, fadA_2, pcaF_1, fadA_3, NCTC11293_01282, NCTC11293_01962, thlA_1, bktB, fadA_5, thlA_2; acetyl-CoA acyltransferase: fadA_1, pcaF_2, pcaF_3, fadA_4, fadI_3.

## Reductive pentose phosphate cycle (Calvin cycle) (module M00165, complete in this genome)
1. CO2 + D-Ribulose 1,5-bisphosphate <=> 3-Phospho-D-glycerate. D-Ribulose 1,5-bisphosphate + CO2 + H2O <=> 2 3-Phospho-D-glycerate (R00024, EC 4.1.1.39). Catalysed by ribulose-bisphosphate carboxylase large chain: cbbL (NCTC11293_03969); ribulose-bisphosphate carboxylase small chain: cbxSC (NCTC11293_03970).
2. 3-Phospho-D-glycerate <=> 3-Phospho-D-glyceroyl phosphate. ATP + 3-Phospho-D-glycerate <=> ADP + 3-Phospho-D-glyceroyl phosphate (R01512, EC 2.7.2.3). Catalysed by phosphoglycerate kinase: pgk (NCTC11293_04920).
3. 3-Phospho-D-glyceroyl phosphate <=> D-Glyceraldehyde 3-phosphate. D-Glyceraldehyde 3-phosphate + Orthophosphate + NAD+ <=> 3-Phospho-D-glyceroyl phosphate + NADH + H+ (R01061, EC 1.2.1.12). Catalysed by glyceraldehyde 3-phosphate dehydrogenase (phosphorylating): gapA (NCTC11293_04921), gap (NCTC11293_05083).
4. D-Glyceraldehyde 3-phosphate <=> Glycerone phosphate (R01015, EC 5.3.1.1). Catalysed by triosephosphate isomerase (TIM): tpiA (NCTC11293_04919).
5. D-Glyceraldehyde 3-phosphate + Glycerone phosphate <=> D-Fructose 1,6-bisphosphate. D-Fructose 1,6-bisphosphate <=> Glycerone phosphate + D-Glyceraldehyde 3-phosphate (R01068, EC 4.1.2.13). Catalysed by fructose-bisphosphate aldolase, class I: NCTC11293_05290; fructose-bisphosphate aldolase, class II: fba (NCTC11293_00373).
6. D-Fructose 1,6-bisphosphate <=> D-Fructose 6-phosphate. D-Fructose 1,6-bisphosphate + H2O <=> D-Fructose 6-phosphate + Orthophosphate (R00762, EC 3.1.3.11). Catalysed by fructose-1,6-bisphosphatase I / sedoheptulose-1,7-bisphosphatase: fbp (NCTC11293_03972); fructose-1,6-bisphosphatase II: glpX (NCTC11293_06138).
7. D-Fructose 6-phosphate + D-Glyceraldehyde 3-phosphate <=> D-Erythrose 4-phosphate + D-Xylulose 5-phosphate (R01067, EC 2.2.1.1). Catalysed by transketolase: tkt (NCTC11293_04908), tktA (NCTC11293_05293).
8. D-Erythrose 4-phosphate + Glycerone phosphate <=> Sedoheptulose 1,7-bisphosphate. Sedoheptulose 1,7-bisphosphate <=> Glycerone phosphate + D-Erythrose 4-phosphate (R01829, EC 4.1.2.13). Catalysed by fructose-bisphosphate aldolase, class I: NCTC11293_05290; fructose-bisphosphate aldolase, class II: fba.
9. From the product of step 7: D-Erythrose 4-phosphate + D-Fructose 6-phosphate <=> Sedoheptulose 7-phosphate + D-Glyceraldehyde 3-phosphate. Sedoheptulose 7-phosphate + D-Glyceraldehyde 3-phosphate <=> D-Erythrose 4-phosphate + D-Fructose 6-phosphate (R08575, EC 2.2.1.2). Catalysed by transaldolase: tal (NCTC11293_04909).
10. From the product of step 8: Sedoheptulose 1,7-bisphosphate <=> Sedoheptulose 7-phosphate. Sedoheptulose 1,7-bisphosphate + H2O <=> Sedoheptulose 7-phosphate + Orthophosphate (R01845, EC 3.1.3.11, 3.1.3.37). Catalysed by fructose-1,6-bisphosphatase I / sedoheptulose-1,7-bisphosphatase: fbp.
11. Sedoheptulose 7-phosphate + D-Glyceraldehyde 3-phosphate <=> D-Ribose 5-phosphate + D-Xylulose 5-phosphate (R01641, EC 2.2.1.1). Catalysed by transketolase: tkt, tktA.
12. D-Ribose 5-phosphate <=> D-Ribulose 5-phosphate (R01056, EC 5.3.1.6). Catalysed by ribose 5-phosphate isomerase B: rpiB (NCTC11293_02307).
13. From the product of step 11: D-Xylulose 5-phosphate <=> D-Ribulose 5-phosphate. D-Ribulose 5-phosphate <=> D-Xylulose 5-phosphate (R01529, EC 5.1.3.1). Catalysed by ribulose-phosphate 3-epimerase: rpe_1 (NCTC11293_02218), rpe_2 (NCTC11293_04936).
14. D-Ribulose 5-phosphate <=> D-Ribulose 1,5-bisphosphate. ATP + D-Ribulose 5-phosphate <=> ADP + D-Ribulose 1,5-bisphosphate (R01523, EC 2.7.1.19). Catalysed by phosphoribulokinase: cfxP (NCTC11293_03973).

## Citrate cycle (TCA cycle, Krebs cycle) (module M00009, complete in this genome)
1. Acetyl-CoA + Oxaloacetate <=> Citrate. Citrate + CoA <=> Acetyl-CoA + H2O + Oxaloacetate (R00351, EC 2.3.3.1, 2.3.3.5). Catalysed by citrate synthase: citA (NCTC11293_01461), gltA2 (NCTC11293_01464), gltA (NCTC11293_05411).
2. Citrate <=> Isocitrate. Citrate <=> cis-Aconitate + H2O (R01325, EC 4.2.1.3). Catalysed by aconitate hydratase: acnA (NCTC11293_04855). Then: Isocitrate <=> cis-Aconitate + H2O (R01900, EC 4.2.1.3). Catalysed by aconitate hydratase: acnA. Alternatively: Citrate <=> Isocitrate (R01324, EC 4.2.1.3). Catalysed by aconitate hydratase: acnA.
3. Isocitrate <=> 2-Oxoglutarate. Isocitrate + NADP+ <=> Oxalosuccinate + NADPH + H+ (R01899, EC 1.1.1.42). Catalysed by isocitrate dehydrogenase: NCTC11293_01755. Then: Oxalosuccinate <=> 2-Oxoglutarate + CO2 (R00268, EC 1.1.1.42). Catalysed by isocitrate dehydrogenase: NCTC11293_01755. Alternatively: Isocitrate + NADP+ <=> 2-Oxoglutarate + CO2 + NADPH + H+ (R00267, EC 1.1.1.42). Catalysed by isocitrate dehydrogenase: NCTC11293_01755.
4. 2-Oxoglutarate + Enzyme N6-(lipoyl)lysine => [Dihydrolipoyllysine-residue succinyltransferase] S-succinyldihydrolipoyllysine. 2-Oxoglutarate + Thiamin diphosphate <=> 3-Carboxy-1-hydroxypropyl-ThPP + CO2 (R00621, EC 1.2.4.2). Catalysed by multifunctional 2-oxoglutarate metabolism enzyme: kgd (NCTC11293_05991). Then: 3-Carboxy-1-hydroxypropyl-ThPP + Enzyme N6-(lipoyl)lysine <=> [Dihydrolipoyllysine-residue succinyltransferase] S-succinyldihydrolipoyllysine + Thiamin diphosphate (R03316, EC 1.2.4.2). Catalysed by multifunctional 2-oxoglutarate metabolism enzyme: kgd. Alternatively: 2-Oxoglutarate + Enzyme N6-(lipoyl)lysine <=> [Dihydrolipoyllysine-residue succinyltransferase] S-succinyldihydrolipoyllysine + CO2 (R01700, EC 1.2.4.2). Catalysed by multifunctional 2-oxoglutarate metabolism enzyme: kgd.
5. [Dihydrolipoyllysine-residue succinyltransferase] S-succinyldihydrolipoyllysine => Succinyl-CoA + Enzyme N6-(dihydrolipoyl)lysine. Succinyl-CoA + Enzyme N6-(dihydrolipoyl)lysine <=> CoA + [Dihydrolipoyllysine-residue succinyltransferase] S-succinyldihydrolipoyllysine (R02570, EC 2.3.1.61). Catalysed by multifunctional 2-oxoglutarate metabolism enzyme: kgd.
6. Enzyme N6-(dihydrolipoyl)lysine <=> Enzyme N6-(lipoyl)lysine. Enzyme N6-(dihydrolipoyl)lysine + NAD+ <=> Enzyme N6-(lipoyl)lysine + NADH + H+ (R07618, EC 1.8.1.4). Catalysed by dihydrolipoyl dehydrogenase: lpd (NCTC11293_00201).
7. Succinyl-CoA <=> Succinate. ATP + Succinate + CoA <=> ADP + Orthophosphate + Succinyl-CoA (R00405, EC 6.2.1.5). Catalysed by succinyl-CoA synthetase alpha subunit: sucD (NCTC11293_06365); succinyl-CoA synthetase beta subunit: sucC (NCTC11293_06366).
8. Succinate <=> Fumarate. Quinone + Succinate <=> Hydroquinone + Fumarate (R02164, EC 1.3.5.1). Catalysed by succinate dehydrogenase flavoprotein subunit: sdhA_1 (NCTC11293_00668), sdhA_2 (NCTC11293_01801); succinate dehydrogenase iron-sulfur subunit: frdB (NCTC11293_00669), sdhB (NCTC11293_01800); succinate dehydrogenase cytochrome b subunit: NCTC11293_01803; succinate dehydrogenase membrane anchor subunit: NCTC11293_01802.
9. Fumarate <=> (S)-Malate. (S)-Malate <=> Fumarate + H2O (R01082, EC 4.2.1.2). Catalysed by fumarate hydratase, class I: fumA (NCTC11293_04498); fumarate hydratase, class II: fumC (NCTC11293_06141).
10. (S)-Malate <=> Oxaloacetate. (S)-Malate + NAD+ <=> Oxaloacetate + NADH + H+ (R00342, EC 1.1.1.37). Catalysed by malate dehydrogenase: mdh (NCTC11293_05012). Alternatively: (S)-Malate + Quinone <=> Oxaloacetate + Hydroquinone (R00361, EC 1.1.5.4). Catalysed by malate dehydrogenase (quinone): mqo_1 (NCTC11293_04359), mqo_2 (NCTC11293_05284).

## Tetrahydrofolate biosynthesis, GTP => THF (module M00126, complete in this genome)
1. GTP <=> Formamidopyrimidine nucleoside triphosphate. GTP + H2O <=> Formamidopyrimidine nucleoside triphosphate (R00428, EC 3.5.4.16). Catalysed by GTP cyclohydrolase IA: folE (NCTC11293_01154).
2. Formamidopyrimidine nucleoside triphosphate <=> 2,5-Diaminopyrimidine nucleoside triphosphate. Formamidopyrimidine nucleoside triphosphate + H2O <=> 2,5-Diaminopyrimidine nucleoside triphosphate + Formate (R05046, EC 3.5.4.16). Catalysed by GTP cyclohydrolase IA: folE.
3. 2,5-Diaminopyrimidine nucleoside triphosphate <=> 2,5-Diamino-6-(5'-triphosphoryl-3',4'-trihydroxy-2'-oxopentyl)-amino-4-oxopyrimidine (R05048, EC 3.5.4.16). Catalysed by GTP cyclohydrolase IA: folE.
4. 2,5-Diamino-6-(5'-triphosphoryl-3',4'-trihydroxy-2'-oxopentyl)-amino-4-oxopyrimidine <=> 7,8-Dihydroneopterin 3'-triphosphate. 7,8-Dihydroneopterin 3'-triphosphate + H2O <=> 2,5-Diamino-6-(5'-triphosphoryl-3',4'-trihydroxy-2'-oxopentyl)-amino-4-oxopyrimidine (R04639, EC 3.5.4.16). Catalysed by GTP cyclohydrolase IA: folE.
5. 7,8-Dihydroneopterin 3'-triphosphate <=> Dihydroneopterin phosphate. Reaction R04638. No gene is listed for this step.
6. Dihydroneopterin phosphate <=> 7,8-Dihydroneopterin. Reaction R04621. No gene is listed for this step.
  Alternative to steps 5-6: 7,8-Dihydroneopterin 3'-triphosphate <=> 7,8-Dihydroneopterin. 7,8-Dihydroneopterin 3'-triphosphate + 3 H2O <=> 7,8-Dihydroneopterin + 3 Orthophosphate (R04620, EC 3.1.3.1). Catalysed by alkaline phosphatase D: phoD_1 (NCTC11293_02758), pld (NCTC11293_04993), phoD_2 (NCTC11293_05740).
7. 7,8-Dihydroneopterin <=> 6-(Hydroxymethyl)-7,8-dihydropterin. 7,8-Dihydroneopterin <=> Glycolaldehyde + 6-(Hydroxymethyl)-7,8-dihydropterin (R03504, EC 4.1.2.25). Catalysed by 7,8-dihydroneopterin aldolase/epimerase/oxygenase: folB (NCTC11293_01156).
8. 6-(Hydroxymethyl)-7,8-dihydropterin <=> 6-Hydroxymethyl-7,8-dihydropterin diphosphate. ATP + 6-(Hydroxymethyl)-7,8-dihydropterin <=> AMP + 6-Hydroxymethyl-7,8-dihydropterin diphosphate (R03503, EC 2.7.6.3). Catalysed by 2-amino-4-hydroxy-6-hydroxymethyldihydropteridine diphosphokinase: sulD (NCTC11293_01157).
9. From the product of step 7: 6-(Hydroxymethyl)-7,8-dihydropterin <=> Dihydropteroate. 6-(Hydroxymethyl)-7,8-dihydropterin + 4-Aminobenzoate <=> Dihydropteroate + H2O (R03066, EC 2.5.1.15). Catalysed by dihydropteroate synthase: folP1 (NCTC11293_01155), folP2 (NCTC11293_06056).
10. From the product of step 8: 6-Hydroxymethyl-7,8-dihydropterin diphosphate <=> Dihydropteroate. 6-Hydroxymethyl-7,8-dihydropterin diphosphate + 4-Aminobenzoate <=> Diphosphate + Dihydropteroate (R03067, EC 2.5.1.15). Catalysed by dihydropteroate synthase: folP1, folP2.
11. Dihydropteroate <=> Dihydrofolate. ATP + Dihydropteroate + L-Glutamate <=> ADP + Orthophosphate + Dihydrofolate (R02237, EC 6.3.2.12, 6.3.2.17). Catalysed by dihydrofolate synthase / folylpolyglutamate synthase: fgs (NCTC11293_02334).
12. Dihydrofolate <=> Tetrahydrofolate. Tetrahydrofolate + NAD+ <=> Dihydrofolate + NADH + H+ (R00936, EC 1.5.1.3). Catalysed by dihydrofolate reductase: folA (NCTC11293_06390). Alternatively: Tetrahydrofolate + NADP+ <=> Dihydrofolate + NADPH + H+ (R00939, EC 1.5.1.3). Catalysed by dihydrofolate reductase: folA.

## Pentose phosphate pathway (Pentose phosphate cycle) (module M00004, complete in this genome)
1. beta-D-Glucose 6-phosphate <=> D-Glucono-1,5-lactone 6-phosphate. beta-D-Glucose 6-phosphate + NADP+ <=> D-Glucono-1,5-lactone 6-phosphate + NADPH + H+ (R02736, EC 1.1.1.363, 1.1.1.49). Catalysed by glucose-6-phosphate 1-dehydrogenase: zwf (NCTC11293_04910). Alternatively: beta-D-Glucose 6-phosphate + NAD+ <=> D-Glucono-1,5-lactone 6-phosphate + NADH + H+ (R10907, EC 1.1.1.363). Catalysed by glucose-6-phosphate 1-dehydrogenase: zwf.
2. D-Glucono-1,5-lactone 6-phosphate <=> 6-Phospho-D-gluconate. D-Glucono-1,5-lactone 6-phosphate + H2O <=> 6-Phospho-D-gluconate (R02035, EC 3.1.1.31). Catalysed by 6-phosphogluconolactonase: pgl_1 (NCTC11293_02224), pgl_2 (NCTC11293_04912).
3. 6-Phospho-D-gluconate <=> D-Ribulose 5-phosphate. 6-Phospho-D-gluconate + NADP+ <=> D-Ribulose 5-phosphate + CO2 + NADPH + H+ (R01528, EC 1.1.1.44). Catalysed by 6-phosphogluconate dehydrogenase: yqjI_1 (NCTC11293_00509), yqjI_2 (NCTC11293_03430). Alternatively: 6-Phospho-D-gluconate + NAD+ <=> D-Ribulose 5-phosphate + CO2 + NADH + H+ (R10221, EC 1.1.1.343). Catalysed by 6-phosphogluconate dehydrogenase: yqjI_1, yqjI_2.
4. D-Ribulose 5-phosphate <=> D-Xylulose 5-phosphate. Reaction R01529 (rpe_1, rpe_2), as in step 13 of module M00165.
